One subsystem of Path2Models BMID000000141900, a genome-scale metabolic model of Arthrobacter arilaitensis (strain DSM 16368 / CIP 108037 / JCM 13566 / Re117): 1 reaction and 1 gene.
The model assigns no subsystems; reactions are grouped by the KEGG pathway of their KEGG reaction, so a group may be only a fragment of its pathway. Arrows are two-way because the pipeline did not curate directions.

1. R07981, EC 1.7.3.3
   2 H2O + 1,3,7-trimethyluric acid + dioxygen ⇌ CO(2) + hydrogen peroxide + 3,6,8-Trimethylallantoin  (intracellular)
   Genes: pucL

Subsystem: Caffeine metabolism